Organism: Pseudomonas aeruginosa
Category: Metabolic
Propagated by homology from PW001645

Description
Phospholipids are membrane components in P. aeruginosa. All phospholipids contain sn-glycerol-3-phosphate esterified with fatty acids at the sn-1 and sn-2 positions. The reaction starts from a glycerone phosphate (dihydroxyacetone phosphate) produced in glycolysis. The glycerone phosphate is transformed into an sn-glycerol 3-phosphate (glycerol 3 phosphate) by NADPH-driven glycerol-3-phosphate dehydrogenase. sn-Glycerol 3-phosphate is transformed to a 1-acyl-sn-glycerol 3-phosphate (lysophosphatidic acid). This can be achieved by an sn-glycerol-3-phosphate acyltransferase that interacts either with a long-chain acyl-CoA or with an acyl-[acp]. The 1-acyl-sn-glycerol 3-phosphate is transformed into a 1,2-diacyl-sn-glycerol 3-phosphate (phosphatidic acid) through a 1-acylglycerol-3-phosphate O-acyltransferase. This compound is then converted into a CPD-diacylglycerol through a CTP phosphatidate cytididyltransferase. CPD-diacylglycerol can be transformed either into an L-1-phosphatidylserine or an L-1-phosphatidylglycerol-phosphate through a phosphatidylserine synthase or a phosphatidylglycerophosphate synthase, respectively. The L-1-phosphatidylserine transforms into L-1-phosphatidylethanolamine through a phosphatidylserine decarboxylase. On the other hand, L-1-phosphatidylglycerol-phosphate gets transformed into an L-1-phosphatidyl-glycerol through a phosphatidylglycerophosphatase. These 2 products combine to produce a cardiolipin and an ethanolamine. The L-1 phosphatidyl-glycerol can also interact with cardiolipin synthase resulting in a glycerol and a cardiolipin.

Reactions
1. Dihydroxyacetone phosphate + Hydrogen Ion + NADPH => NADP + Glycerol 3-phosphate; catalysed by glycerol-3-phosphate dehydrogenase (aerobic); EC 1.1.1.94
2. CDP-DG(17:0cycw7/19:0cycw7) + Glycerol 3-phosphate => Cytidine monophosphate + PGP(17:0cycw7/19:0cycw7) + Hydrogen Ion; EC 2.7.8.5
3. Water + PGP(17:0cycw7/19:0cycw7) => PG(17:0cycw7/19:0cycw7) + Phosphate; catalysed by phosphatidylglycerophosphatase
4. PG(17:0cycw7/19:0cycw7) + PG(18:1(9Z)/17:0cycw7) => Glycerol + CL(18:1(9Z)/17:0cycw7/17:0cycw7/19:0cycw7); catalysed by cardiolipin synthase (clsA); EC 2.7.8.-
5. acyl-[acp] + Glycerol 3-phosphate => a holo-[acyl-carrier protein] + LPA(18:1(9Z)/0:0); catalysed by Glycerol-3-phosphate acyltransferase (plsB); EC 2.3.1.15
6. LPA(18:1(9Z)/0:0) + acyl-[acp] => a holo-[acyl-carrier protein] + PA(18:1(9Z)/17:0cycw7); EC 2.3.1.51
7. Cytidine triphosphate + Hydrogen Ion + PA(18:1(9Z)/17:0cycw7) => CDP-DG(18:1(9Z)/17:0cycw7) + Pyrophosphate
8. CDP-DG(18:1(9Z)/17:0cycw7) + L-Serine => Cytidine monophosphate + Hydrogen Ion + PS(18:1(9Z)/17:0cycw7)
9. Hydrogen Ion + PS(18:1(9Z)/17:0cycw7) => PE(18:1(9Z)/17:0cycw7) + Carbon dioxide; catalysed by Phosphatidylserine decarboxylase proenzyme (psd)
10. PG(17:0cycw7/19:0cycw7) + PE(18:1(9Z)/17:0cycw7) => Ethanolamine + CL(18:1(9Z)/17:0cycw7/17:0cycw7/19:0cycw7)
11. LPA(18:1(9Z)/0:0) + 9,10-Methylenehexadecanoyl-CoA => Coenzyme A + PA(18:1(9Z)/17:0cycw7)
12. Oleoyl-CoA + Glycerol 3-phosphate => Coenzyme A + LPA(18:1(9Z)/0:0); catalysed by Glycerol-3-phosphate acyltransferase (plsB)

Linked pathways
Glycolysis and Pyruvate Dehydrogenase (SMP0000807) via Dihydroxyacetone phosphate

Proteins
Cardiolipin synthase A (clsA, B7V5T6); acyl-[acp]; Phosphatidylserine decarboxylase proenzyme (psd, A6VD70); Glycerol-3-phosphate acyltransferase (plsB, B7V2U0)

Metabolites
9,10-Methylenehexadecanoyl-CoA; CDP-DG(17:0cycw7/19:0cycw7); CDP-DG(18:1(9Z)/17:0cycw7); CL(18:1(9Z)/17:0cycw7/17:0cycw7/19:0cycw7); Carbon dioxide; Coenzyme A; Cytidine monophosphate; Cytidine triphosphate; Dihydroxyacetone phosphate; Ethanolamine; Glycerol; Glycerol 3-phosphate; Hydrogen Ion; L-Serine; LPA(18:1(9Z)/0:0); NADP; NADPH; Oleoyl-CoA; PA(18:1(9Z)/17:0cycw7); PE(18:1(9Z)/17:0cycw7); PG(17:0cycw7/19:0cycw7); PG(18:1(9Z)/17:0cycw7); PGP(17:0cycw7/19:0cycw7); PS(18:1(9Z)/17:0cycw7); Phosphate; Pyrophosphate; Water; a holo-[acyl-carrier protein]

Pathway: Phospholipid Biosynthesis CL(18:1(9Z)/17:0cycw7/17:0cycw7/19:0cycw7) (SMP0121970, PW123278)